One subsystem of Generated by homology with MetaCyc database (JunGeng/Microbiota-D3), a genome-scale metabolic model of Hoylesella buccalis ATCC 35310: 3 reactions and 3 genes.

reaction | equation | compartment | EC | gene rule | PMID
phosphoribosylaminemdashglycine ligase;phosphoribosylglycinamidine synthetase;phosphoribosylglycinamide ligase | 5-phospho-beta-D-ribosylamine + ATP + glycine → N1-(5-phospho-beta-D-ribosyl)glycinamide + ADP + H+ + phosphate | system | 6.3.4.13 | WP_004350509.1 or WP_004350978.1 | -
phosphoribosylformylglycinamidine synthase;phosphoribosylformylglycinamide synthetase;phosphoribosylformylglycinamidine synthetase | N2-formyl-N1-(5-phospho-beta-D-ribosyl)glycinamide + ATP + L-glutamine + H2O → 2-(formamido)-N1-(5-phospho-beta-D-ribosyl)acetamidine + ADP + L-glutamate + H+ + phosphate | system | 6.3.5.3 | WP_004349628.1 | -
phosphoribosylformylglycinamidine cyclo-ligase;phosphoribosylformylglycinamide cyclo-ligase;phosphoribosylaminoimidazole synthetase | 2-(formamido)-N1-(5-phospho-beta-D-ribosyl)acetamidine + ATP → 5-amino-1-(5-phospho-beta-D-ribosyl)imidazole + ADP + H+ + phosphate | system | 6.3.3.1 | WP_004350978.1 | -

Genes: WP_004350509.1, WP_004350978.1, WP_004349628.1

Subsystem: 5-aminoimidazole ribonucleotide biosynthesis II